AGORA2 Bacillus cereus 95: Terpenoid backbone biosynthesis
Organism: Bacillus cereus 95
18 reactions and 21 genes.

- Glyceraldehyde 3-phosphate + H+ + Pyruvate => CO2 + 1-deoxy-D-xylulose 5-phosphate in the cytosol. 1-deoxy-D-xylulose 5-phosphate synthase (EC 4.1.3.37), encoded by 526979.3.4458.peg.
- 1-deoxy-D-xylulose 5-phosphate + H+ + NADPH <=> 2-C-methyl-D-erythritol 4-phosphate + NADP+ in the cytosol. 1-deoxy-D-xylulose reductoisomerase, reversible (EC 1.1.1.267), encoded by (BCERE0016_RS16960 or BCERE0016_RS18785) or (WP_000241809.1 or WP_000790359.1).
- 2-C-methyl-D-erythritol 4-phosphate + CTP + H+ => 4-(cytidine 5-diphospho)-2-C-methyl-D-erythritol + Diphosphate in the cytosol. 2-C-methyl-D-erythritol 4-phosphate cytidylyltransferase (EC 2.7.7.60), encoded by BCERE0016_RS00690 or WP_000288293.1.
- 4-(cytidine 5-diphospho)-2-C-methyl-D-erythritol + ATP => 2-phospho-4-(cytidine 5-diphospho)-2-C-methyl-D-erythritol + ADP + H+ in the cytosol. 4-(cytidine 5-diphospho)-2-C-methyl-D-erythritol kinase (EC 2.7.1.148), encoded by BCERE0016_RS00185.
- 2-phospho-4-(cytidine 5-diphospho)-2-C-methyl-D-erythritol => 2-C-methyl-D-erythritol 2,4-cyclodiphosphate + CMP in the cytosol. 2-C-methyl-D-erythritol 2,4-cyclodiphosphate synthase (EC 4.6.1.12), encoded by WP_000488386.1 or BCERE0016_RS00685.
- 2-C-methyl-D-erythritol 2,4-cyclodiphosphate + NADH => 1-hydroxy-2-methyl-2-(E)-butenyl 4-diphosphate + H2O + NAD+ in the cytosol. 2C-methyl-D-erythritol 2,4 cyclodiphosphate dehydratase (EC 1.17.7.1), encoded by BCERE0016_RS21200.
- 1-hydroxy-2-methyl-2-(E)-butenyl 4-diphosphate + H+ + NADH => Dimethylallyl diphosphate + H2O + NAD+ in the cytosol. 1-hydroxy-2-methyl-2-(E)-butenyl 4-diphosphate reductase (dmpp) (EC 1.17.1.2), encoded by WP_000706671.1 or BCERE0016_RS21155.
- 1-hydroxy-2-methyl-2-(E)-butenyl 4-diphosphate + H+ + NADPH <=> Dimethylallyl diphosphate + H2O + NADP+ in the cytosol. 4-hydroxy-3-methylbut-2-enyl diphosphate reductase (NADP), reversible (EC 1.17.1.2), encoded by WP_000706671.1 or BCERE0016_RS21155.
- Dimethylallyl diphosphate + Leachianone G <=> Diphosphate + Sophoraflavanone G in the cytosol. dimethylallyl-diphosphate:leachianone-G 2-dimethylallyltransferase, encoded by BCERE0016_RS19315.
- Dimethylallyl diphosphate + Naringenin <=> Flavaprenin + Diphosphate in the cytosol. dimethylallyl-diphosphate:naringenin 8-dimethylallyltransferase, encoded by BCERE0016_RS15530 or WP_000536374.1 or BCERE0016_RS24095.
- 1-hydroxy-2-methyl-2-(E)-butenyl 4-diphosphate + H+ + NADH => H2O + Isopentenyl diphosphate + NAD+ in the cytosol. 1-hydroxy-2-methyl-2-(E)-butenyl 4-diphosphate reductase (ipdp) (EC 1.17.1.2), encoded by BCERE0016_RS21155 or WP_000706671.1.
- 2-trans,6-trans,10-trans-geranylgeranyl diphosphate(3-) + Isopentenyl diphosphate => all-trans-Pentaprenyl diphosphate + Diphosphate in the cytosol. geranylgeranyltranstransferase (EC 2.5.1.81), encoded by (BCERE0016_RS07720 or WP_000776082.1) or BCERE0016_RS07710.
- Isopentenyl diphosphate + all-trans-Pentaprenyl diphosphate => all-trans-Hexaprenyl diphosphate + Diphosphate in the cytosol. trans-pentaprenyltranstransferase (EC 2.5.1.90), encoded by (WP_000776082.1 or BCERE0016_RS07720) or BCERE0016_RS07710.
- all-trans-Hexaprenyl diphosphate + Isopentenyl diphosphate => all-trans-Heptaprenyl diphosphate + Diphosphate in the cytosol. trans-hexaprenyltranstransferase (EC 2.5.1.30), encoded by (WP_000776082.1 or BCERE0016_RS07720) and BCERE0016_RS07710.
- all-trans-Heptaprenyl diphosphate + Isopentenyl diphosphate => all-trans-Octaprenyl diphosphate + Diphosphate in the cytosol. all-trans-Heptaprenyltransferase (EC 2.5.1.90), no gene assigned.
- Farnesyl diphosphate + 4 Isopentenyl diphosphate => all-trans-Heptaprenyl diphosphate + 4 Diphosphate in the cytosol. prenyl transferase (EC 2.5.1.30), no gene assigned.
- 1-hydroxy-2-methyl-2-(E)-butenyl 4-diphosphate + H+ + NADPH => H2O + Isopentenyl diphosphate + NADP+ in the cytosol. isopentenyl-diphosphateNAD(P)+ oxidoreductase (EC 1.17.1.2), encoded by BCERE0016_RS21155 or WP_000706671.1.
- H2O + O2 + Prenyl-L-cysteine => L-cysteine + Hydrogen peroxide + Prenal in the cytosol. S-prenyl-L-cysteine:oxygen oxidoreductase, encoded by WP_001291878.1.